A KEGG organism pathway
Organism: Streptococcus equi subsp. zooepidemicus ATCC 35246 (Prokaryotes > Bacteria > Bacilli > Streptococcus)
Derived from the reference map by orthology, which does not show that the pathway is active here.

Genes:
- eno (SeseC_01044): phosphopyruvate hydratase [K01689; EC 4.2.1.11]
- pnp (SeseC_02384): polyribonucleotide nucleotidyltransferase [K00962; EC 2.7.7.8]
- rnr (SeseC_01836): exoribonuclease R [K12573; EC 3.1.13.1]
- deaD (SeseC_00780): DEAD box helicase family protein [K05592; EC 5.6.2.7]
- SeseC_02095: phosphohydrolase [K18682; EC 3.1.-.-]
- rnj (SeseC_00340): metallo-beta-lactamase family protein, Zn-dependent hydrolase [K12574; EC 3.1.-.-]
- SeseC_01585: metallo-beta-lactamase superfamily protein [K12574; EC 3.1.-.-]
- pfk (SeseC_01167): 6-phosphofructokinase [K00850; EC 2.7.1.11]
- dnaK (SeseC_00473): chaperone protein DnaK (heat shock protein 70) [K04043]
- groEL (SeseC_00156): 60 kDa chaperonin [K04077; EC 5.6.1.7]

The pathway described above: RNA degradation - Streptococcus equi subsp. zooepidemicus ATCC 35246
KEGG pathway sezo03018
Class: Genetic Information Processing > Folding, sorting and degradation
